One subsystem of Path2Models BMID000000140989, a genome-scale metabolic model of Salmonella bongori (strain ATCC 43975 / DSM 13772 / NCTC 12419): 1 reaction and 3 genes.
The model assigns no subsystems; reactions are grouped by the KEGG pathway of their KEGG reaction, so a group may be only a fragment of its pathway. Arrows are two-way because the pipeline did not curate directions.

reaction | equation | compartment | EC | gene rule | PMID
Acetyl-CoA:carbon-dioxide ligase (ADP-forming) | H(+) + malonyl-CoA(5-) + ADP + phosphate <-> acetyl-CoA(4-) + ATP + bicarbonate | intracellular | 6.4.1.2 | accA or accD or accC | -

Subsystem: Aflatoxin biosynthesis